One subsystem of 24_shewanella_putrefaciens_gca_900457125 (hariszaf/metabolic_toy_model), a genome-scale metabolic model of an organism or community that the file does not name: 6 reactions and 15 genes.
The model file names no subsystems; reactions are grouped by the subsystem or pathway that their identifiers have in BiGG, VMH, KEGG or MetaCyc, so a group may be only a fragment of its pathway.

- ATP + Glycine + gamma-Glutamylcysteine -> ADP + Phosphate + GSH + H+ in the cytosol. gamma-L-Glutamyl-L-cysteine:glycine ligase (ADP-forming) (EC 6.3.2.3), encoded by ENSB:PMnnJUEEOpufICE.
- H2O2 + 2 GSH -> 2 H2O + Oxidized glutathione in the cytosol. Glutathione:hydrogen-peroxide oxidoreductase (EC 1.11.1.9), encoded by ENSB:EagbQsXOkVwCGH- or ENSB:Vl74I4xkC_dvH84.
- NADP + 2 GSH <-> NADPH + H+ + Oxidized glutathione in the cytosol. glutathione:NADP+ oxidoreductase (EC 1.6.4.2, 1.8.1.7), encoded by ENSB:o-hiFLdpi1rANWj.
- H2O + GSH <-> L-Glutamate + Cys-Gly in the cytosol. glutathione gamma-glutamylaminopeptidase (EC 2.3.2.2, 3.4.19.13), encoded by ENSB:TMhrHnbN8DaCl1R or ENSB:Qi8i4mtvyoD3tgB.
- ATP + L-Glutamate + L-Cysteine -> ADP + Phosphate + H+ + gamma-Glutamylcysteine in the cytosol. L-Glutamate:L-cysteine gamma-ligase (ADP-forming) (EC 6.3.2.2), encoded by ENSB:HMoVkFDvkFAPgwo.
- H2O + Cys-Gly <-> Glycine + L-Cysteine in the cytosol. L-cysteinylglycine dipeptidase (EC 3.4.11.1, 3.4.11.2, 3.4.11.23), encoded by ENSB:9JFLZQr1l1MKJXo or ENSB:5sKvcjVmQpiVP3N or ENSB:z96HxOcZgpU5wXf or ENSB:I1ztj9Qb148bHr2 or ENSB:n05Cz-N1mYn-nlD or ENSB:Ytio2973wx2N02c or ENSB:5sKvcjVmQpiVP3N or ENSB:0tXvT5P-cT6ikPg or ENSB:bGOnVg3qhttUgTC.

Genes: ENSB:PMnnJUEEOpufICE, ENSB:HMoVkFDvkFAPgwo, ENSB:9JFLZQr1l1MKJXo, ENSB:5sKvcjVmQpiVP3N, ENSB:z96HxOcZgpU5wXf, ENSB:I1ztj9Qb148bHr2, ENSB:n05Cz-N1mYn-nlD, ENSB:Ytio2973wx2N02c, ENSB:0tXvT5P-cT6ikPg, ENSB:bGOnVg3qhttUgTC, ENSB:EagbQsXOkVwCGH-, ENSB:Vl74I4xkC_dvH84, ENSB:TMhrHnbN8DaCl1R, ENSB:Qi8i4mtvyoD3tgB, ENSB:o-hiFLdpi1rANWj

Subsystem: Glutathione metabolism